Protein degradation in Homo sapiens
Subsystem of LIHC (SysBioChalmers/EnzymeConstrained_humanModels), a genome-scale metabolic model of Homo sapiens. It holds 8 reactions and 21 genes.

- albumin + 304 ATP + 304 H2O => 304 ADP + 63 alanine + 27 arginine + 17 asparagine + 36 aspartate + 35 cysteine + 62 glutamate + 20 glutamine + 13 glycine + 16 histidine + 9 isoleucine + 64 leucine + 60 lysine + 7 methionine + 35 phenylalanine + 304 Pi + 24 proline + 28 serine + 29 threonine + 2 tryptophan + 19 tyrosine + 43 valine in the cytosol. HMR_5258, encoded by ALB.
- antichymotrypsin + 211 ATP + 211 H2O => 211 ADP + 34 alanine + 16 arginine + 19 asparagine + 25 aspartate + 3 cysteine + 29 glutamate + 17 glutamine + 16 glycine + 9 histidine + 20 isoleucine + 59 leucine + 26 lysine + 14 methionine + 25 phenylalanine + 211 Pi + 16 proline + 30 serine + 29 threonine + 3 tryptophan + 9 tyrosine + 24 valine in the lysosome. HMR_5261, encoded by CTSA or CTSG or LGMN or CTSZ or CTSH or CTSC or CTSD or NAPSA or CTSL or CTSV or CTSK or CTSS or CTSB or TPP1 or CTSW or CTSF or CTSE or CTSO.
- antitrypsin + 209 ATP + 209 H2O => 209 ADP + 26 alanine + 7 arginine + 19 asparagine + 24 aspartate + 3 cysteine + 32 glutamate + 18 glutamine + 24 glycine + 13 histidine + 20 isoleucine + 51 leucine + 34 lysine + 10 methionine + 27 phenylalanine + 209 Pi + 19 proline + 25 serine + 30 threonine + 3 tryptophan + 6 tyrosine + 27 valine in the lysosome. HMR_5263, encoded by CTSA or CTSG or LGMN or CTSZ or CTSH or CTSC or CTSD or NAPSA or CTSL or CTSV or CTSK or CTSS or CTSB or TPP1 or CTSW or CTSF or CTSE or CTSO.
- 43 ATP + 43 H2O + mitoApo-[ACP] => 43 ADP + 3 alanine + arginine + asparagine + 13 aspartate + cysteine + 9 glutamate + 3 glutamine + 3 glycine + histidine + 8 isoleucine + 10 leucine + 7 lysine + 5 methionine + 3 phenylalanine + 43 Pi + 5 proline + 3 serine + threonine + 4 tyrosine + 6 valine in the mitochondria. HMR_5267, no gene assigned.
- 203 ATP + 203 H2O + haptoglobin => 203 ADP + 30 alanine + 9 arginine + 21 asparagine + 25 aspartate + 12 cysteine + 25 glutamate + 17 glutamine + 31 glycine + 13 histidine + 18 isoleucine + 31 leucine + 35 lysine + 5 methionine + 8 phenylalanine + 203 Pi + 21 proline + 18 serine + 22 threonine + 8 tryptophan + 21 tyrosine + 36 valine in the lysosome. HMR_5274, encoded by CTSA or CTSG or LGMN or CTSZ or CTSH or CTSC or CTSD or NAPSA or CTSL or CTSV or CTSK or CTSS or CTSB or TPP1 or CTSW or CTSF or CTSE or CTSO.
- apoE + 158 ATP + 158 H2O => 158 ADP + 39 alanine + 34 arginine + asparagine + 11 aspartate + 2 cysteine + 40 glutamate + 32 glutamine + 18 glycine + 2 histidine + 2 isoleucine + 41 leucine + 13 lysine + 8 methionine + 4 phenylalanine + 158 Pi + 8 proline + 14 serine + 12 threonine + 8 tryptophan + 4 tyrosine + 24 valine in the lysosome. HMR_5282, encoded by CTSA or CTSG or LGMN or CTSZ or CTSH or CTSC or CTSD or NAPSA or CTSL or CTSV or CTSK or CTSS or CTSB or TPP1 or CTSW or CTSF or CTSE or CTSO.
- apoA1 + 133 ATP + 133 H2O => 133 ADP + 23 alanine + 17 arginine + 5 asparagine + 16 aspartate + 30 glutamate + 19 glutamine + 11 glycine + 6 histidine + 41 leucine + 22 lysine + 4 methionine + 8 phenylalanine + 133 Pi + 10 proline + 16 serine + 12 threonine + 5 tryptophan + 7 tyrosine + 15 valine in the lysosome. HMR_5284, encoded by CTSA or CTSG or LGMN or CTSZ or CTSH or CTSC or CTSD or NAPSA or CTSL or CTSV or CTSK or CTSS or CTSB or TPP1 or CTSW or CTSF or CTSE or CTSO.
- 175 ATP + glycogenin + 175 H2O => 175 ADP + 22 alanine + 12 arginine + 12 asparagine + 26 aspartate + 6 cysteine + 15 glutamate + 14 glutamine + 18 glycine + 9 histidine + 12 isoleucine + 39 leucine + 18 lysine + 8 methionine + 20 phenylalanine + 175 Pi + 15 proline + 31 serine + 25 threonine + 7 tryptophan + 13 tyrosine + 28 valine in the cytosol. HMR_5288 (EC 4.2.1.134), encoded by HACD1 or HACD2. PMID 10395894, 10721716, 15489334, 8602861, 8661012.

Genes: ALB, CTSA, CTSG, LGMN, CTSZ, CTSH, CTSC, CTSD, NAPSA, CTSL, CTSV, CTSK, CTSS, CTSB, TPP1, CTSW, CTSF, CTSE, CTSO, HACD1, HACD2